ecYeastGEM_Std (SysBioChalmers/workshops): Phenylalanine, tyrosine and tryptophan biosynthesis
Organism: Saccharomyces cerevisiae S288C
48 reactions and 19 genes.

reaction | equation | compartment | EC | gene rule | PMID
2-deoxy-D-arabino-heptulosonate 7-phosphate synthetase (arm) | D-erythrose 4-phosphate + H2O + phosphoenolpyruvate → pmet_r_0020 | mitochondrion | - | ARO3 or ARO4 | -
2-deoxy-D-arabino-heptulosonate 7-phosphate synthetase (No1) | pmet_r_0020 [mitochondrion] + 2.2769e-06 prot_P14843 [cytoplasm] → 7-phospho-2-dehydro-3-deoxy-D-arabino-heptonic acid [mitochondrion] + phosphate [mitochondrion] | several | - | ARO3 | -
2-deoxy-D-arabino-heptulosonate 7-phosphate synthetase (No2) | pmet_r_0020 [mitochondrion] + 2.2769e-06 prot_P32449 [cytoplasm] → 7-phospho-2-dehydro-3-deoxy-D-arabino-heptonic acid [mitochondrion] + phosphate [mitochondrion] | several | - | ARO4 | -
3-deoxy-D-arabino-heptulosonate 7-phosphate synthetase (arm) | D-erythrose 4-phosphate + H2O + phosphoenolpyruvate → pmet_r_0042 | cytoplasm | - | ARO4 or ARO3 | -
3-deoxy-D-arabino-heptulosonate 7-phosphate synthetase (No1) | 2.2769e-06 prot_P32449 + pmet_r_0042 → 7-phospho-2-dehydro-3-deoxy-D-arabino-heptonic acid + phosphate | cytoplasm | - | ARO4 | -
3-dehydroquinate synthase (No1) | 7-phospho-2-dehydro-3-deoxy-D-arabino-heptonic acid + 8.9606e-07 prot_P08566 → 3-dehydroquinate + phosphate | cytoplasm | - | ARO1 | -
3-dehydroquinate dehydratase (No1) | 3-dehydroquinate + 8.9606e-07 prot_P08566 → 3-dehydroshikimate + H2O | cytoplasm | - | ARO1 | -
shikimate dehydrogenase (No1) | 3-dehydroshikimate + H+ + NADPH + 2.898e-06 prot_P08566 → NADP(+) + shikimate | cytoplasm | - | ARO1 | -
prephenate dehydrogenase (NADP) (No1) | NADP(+) + prephenate + 1.0562e-05 prot_P20049 → 3-(4-hydroxyphenyl)pyruvate + CO2 + NADPH | cytoplasm | - | TYR1 | -
tyrosine transaminase (No1) | 3-(4-hydroxyphenyl)pyruvate + L-glutamate + 2.3148e-07 prot_P53090 → 2-oxoglutarate + L-tyrosine | cytoplasm | - | ARO8 | -
aspartate transaminase (No1) | 2-oxoglutarate + L-aspartate + 8.6266e-07 prot_P23542 → L-glutamate + oxaloacetate | cytoplasm | - | AAT2 | -
2-aminoadipate transaminase (arm) | 2-oxoadipic acid + L-glutamate → pmet_r_0018 | cytoplasm | - | YER152C or ARO8 or BNA3 | -
2-aminoadipate transaminase (No1) | pmet_r_0018 + 1.8038e-07 prot_P10356 → 2-oxoglutarate + L-2-aminoadipate | cytoplasm | - | YER152C | -
L-erythro-4-hydroxyglutamate:2-oxoglutarate aminotransferase (No1) | 2-oxoglutarate + erythro-4-hydroxy-L-glutamic acid + 8.6266e-07 prot_P23542 → 4-hydroxy-2-oxoglutarate + L-glutamate | cytoplasm | - | AAT2 | -
histidinol-phosphate transaminase (No1) | 3-(imidazol-4-yl)-2-oxopropyl dihydrogen phosphate + L-glutamate + 8.9606e-08 prot_P07172 → 2-oxoglutarate + L-histidinol phosphate | cytoplasm | - | HIS5 | -
phenylalanine transaminase (No1) | 2-oxoglutarate + L-phenylalanine + 2.3148e-07 prot_P53090 → keto-phenylpyruvate + L-glutamate | cytoplasm | - | ARO8 | -
tryptophan transaminase (No1) | keto-phenylpyruvate + L-tryptophan + 7.9365e-07 prot_P38840 → indole-3-pyruvate + L-phenylalanine | cytoplasm | - | ARO9 | -
phenylalanine transaminase (No1) | L-phenylalanine + pyruvate + 2.3148e-07 prot_P38840 → keto-phenylpyruvate + L-alanine | cytoplasm | - | ARO9 | -
phenylalanine transaminase (reversible) (No1) | keto-phenylpyruvate + L-glutamate + 2.3148e-07 prot_P53090 → 2-oxoglutarate + L-phenylalanine | cytoplasm | - | ARO8 | -
tryptophan transaminase (No1) | 2-oxoglutarate + L-tryptophan + 7.9365e-07 prot_P53090 → indole-3-pyruvate + L-glutamate | cytoplasm | - | ARO8 | -
aspartate transaminase (reversible) (No1) | L-glutamate + oxaloacetate + 4.8393e-07 prot_P23542 → 2-oxoglutarate + L-aspartate | cytoplasm | - | AAT2 | -
2-aminoadipate transaminase (reversible) (arm) | 2-oxoglutarate + L-2-aminoadipate → pmet_r_0018_REV | cytoplasm | - | YER152C or ARO8 or BNA3 | -
2-aminoadipate transaminase (reversible) (No1) | 9.992e-07 prot_P10356 + pmet_r_0018_REV → 2-oxoadipic acid + L-glutamate | cytoplasm | - | YER152C | -
2-aminoadipate transaminase (reversible) (No2) | 9.992e-07 prot_P53090 + pmet_r_0018_REV → 2-oxoadipic acid + L-glutamate | cytoplasm | - | ARO8 | -
2-aminoadipate transaminase (reversible) (No3) | 3.6216e-05 prot_P47039 + pmet_r_0018_REV → 2-oxoadipic acid + L-glutamate | cytoplasm | - | BNA3 | -
tyrosine transaminase (reversible) (No1) | 2-oxoglutarate + L-tyrosine + 5.5556e-07 prot_P53090 → 3-(4-hydroxyphenyl)pyruvate + L-glutamate | cytoplasm | - | ARO8 | -
tyrosine transaminase (No1) | 3-(4-hydroxyphenyl)pyruvate + L-alanine + 1.8038e-07 prot_P38840 → L-tyrosine + pyruvate | cytoplasm | - | ARO9 | -
tyrosine transaminase (reversible) (No1) | L-tyrosine + pyruvate + 5.5556e-07 prot_P38840 → 3-(4-hydroxyphenyl)pyruvate + L-alanine | cytoplasm | - | ARO9 | -
phenylalanine transaminase (reversible) (No1) | keto-phenylpyruvate + L-alanine + 1.8038e-07 prot_P38840 → L-phenylalanine + pyruvate | cytoplasm | - | ARO9 | -
2-aminoadipate transaminase (No2) | pmet_r_0018 + 2.3148e-07 prot_P53090 → 2-oxoglutarate + L-2-aminoadipate | cytoplasm | - | ARO8 | -
2-aminoadipate transaminase (No3) | pmet_r_0018 + 1.8038e-07 prot_P47039 → 2-oxoglutarate + L-2-aminoadipate | cytoplasm | - | BNA3 | -
shikimate kinase (No1) | ATP + shikimate + 4.6296e-06 prot_P08566 → 3-phosphoshikimic acid + ADP + H+ | cytoplasm | - | ARO1 | -
3-phosphoshikimate 1-carboxyvinyltransferase (No1) | 3-phosphoshikimic acid + phosphoenolpyruvate + 8.2672e-06 prot_P08566 → 5-O-(1-carboxyvinyl)-3-phosphoshikimic acid + phosphate | cytoplasm | - | ARO1 | -
chorismate synthase (No1) | 5-O-(1-carboxyvinyl)-3-phosphoshikimic acid + 0.00031928 prot_P28777 → chorismate + phosphate | cytoplasm | - | ARO2 | -
anthranilate synthase (No1) | chorismate + L-glutamine + 0.00047893 prot_P00899 + 0.00047893 prot_P00937 → anthranilate + H+ + L-glutamate + pyruvate | cytoplasm | - | TRP2 and TRP3 | -
anthranilate phosphoribosyltransferase (No1) | anthranilate + PRPP + 9.5785e-05 prot_P07285 → diphosphate + N-(5-phospho-beta-D-ribosyl)anthranilate | cytoplasm | - | TRP4 | -
phosphoribosylanthranilate isomerase (No1) | N-(5-phospho-beta-D-ribosyl)anthranilate + 4.0258e-06 prot_P00912 → 1-(2-carboxyphenylamino)-1-deoxy-D-ribulose 5-phosphate | cytoplasm | - | TRP1 | -
indole-3-glycerol-phosphate synthase (No1) | 1-(2-carboxyphenylamino)-1-deoxy-D-ribulose 5-phosphate + H+ + 2.5025e-05 prot_P00937 → 1-C-(indol-3-yl)glycerol 3-phosphate + CO2 + H2O | cytoplasm | - | TRP3 | -
tryptophan synthase (indoleglycerol phosphate) (No1) | 1-C-(indol-3-yl)glycerol 3-phosphate + L-serine + 0.012456 prot_P00931 → glyceraldehyde 3-phosphate + H2O + L-tryptophan | cytoplasm | - | TRP5 | -
chorismate mutase (No1) | chorismate + 7.6947e-07 prot_P32178 → prephenate | cytoplasm | - | ARO7 | -
prephenate dehydratase (No1) | H+ + prephenate + 1.4378e-07 prot_P32452 → CO2 + H2O + keto-phenylpyruvate | cytoplasm | - | PHA2 | -
3-deoxy-D-arabino-heptulosonate 7-phosphate synthetase (No2) | 2.2769e-06 prot_P14843 + pmet_r_0042 → 7-phospho-2-dehydro-3-deoxy-D-arabino-heptonic acid + phosphate | cytoplasm | - | ARO3 | -
aspartate transaminase (No1) | L-glutamate [mitochondrion] + oxaloacetate [mitochondrion] + 4.8393e-07 prot_Q01802 [cytoplasm] → 2-oxoglutarate [mitochondrion] + L-aspartate [mitochondrion] | several | - | AAT1 | -
L-erythro-4-hydroxyglutamate:2-oxoglutarate aminotransferase (No1) | 2-oxoglutarate [mitochondrion] + erythro-4-hydroxy-L-glutamic acid [mitochondrion] + 8.6266e-07 prot_Q01802 [cytoplasm] → 4-hydroxy-2-oxoglutarate [mitochondrion] + L-glutamate [mitochondrion] | several | - | AAT1 | -
aspartate transaminase (No1) | 2-oxoglutarate [peroxisome] + L-aspartate [peroxisome] + 8.6266e-07 prot_P23542 [cytoplasm] → L-glutamate [peroxisome] + oxaloacetate [peroxisome] | several | - | AAT2 | -
tyrosine transaminase (No1) | 3-(4-hydroxyphenyl)pyruvate [peroxisome] + L-glutamate [peroxisome] + 4.1459e-07 prot_P23542 [cytoplasm] → 2-oxoglutarate [peroxisome] + L-tyrosine [peroxisome] | several | - | AAT2 | -
L-erythro-4-hydroxyglutamate:2-oxoglutarate aminotransferase (No1) | 2-oxoglutarate [peroxisome] + erythro-4-hydroxy-L-glutamic acid [peroxisome] + 8.6266e-07 prot_P23542 [cytoplasm] → 4-hydroxy-2-oxoglutarate [peroxisome] + L-glutamate [peroxisome] | several | - | AAT2 | -
aspartate transaminase (reversible) (No1) | L-glutamate [peroxisome] + oxaloacetate [peroxisome] + 4.8393e-07 prot_P23542 [cytoplasm] → 2-oxoglutarate [peroxisome] + L-aspartate [peroxisome] | several | - | AAT2 | -